A KEGG organism pathway
Organism: Geobacter sp. FeAm09 (Prokaryotes > Bacteria > Thermodesulfobacteriota > Geobacter)
The steps and any description are KEGG's general ones. This genome's genes are matched to them by orthology.

Reaction sequence 1 (genes listed for only part of it)
Step 1: Glycine => L-Serine. 5,10-Methylenetetrahydrofolate + Glycine + H2O <=> Tetrahydrofolate + L-Serine (R00945, EC 2.1.2.1). Catalysed by glycine hydroxymethyltransferase: FO488_09155.
Step 2: L-Serine => Hydroxypyruvate. Reaction R00588. No gene is listed for this step.
Step 3: Hydroxypyruvate => D-Glycerate. D-Glycerate + NAD+ <=> Hydroxypyruvate + NADH + H+ (R01388, EC 1.1.1.29). Catalysed by glycerate dehydrogenase: FO488_09350.
Step 4: D-Glycerate => 2-Phospho-D-glycerate. D-Glycerate + ATP <=> 2-Phospho-D-glycerate + ADP (R08572, EC 2.7.1.165). Catalysed by glycerate 2-kinase: FO488_06015.
Step 5: 2-Phospho-D-glycerate <=> Phosphoenolpyruvate. 2-Phospho-D-glycerate <=> Phosphoenolpyruvate + H2O (R00658, EC 4.2.1.11). Catalysed by enolase 1/2/3: FO488_08430.
Step 6: Phosphoenolpyruvate => Oxaloacetate. Reaction R00345. No gene is listed for this step.
Step 7: Oxaloacetate => (S)-Malate. (S)-Malate + NAD+ <=> Oxaloacetate + NADH + H+ (R00342, EC 1.1.1.37). Catalysed by malate dehydrogenase: mdh (FO488_10145).
Step 8: (S)-Malate => L-Malyl-CoA. Reaction R01256. No gene is listed for this step.
Step 9: L-Malyl-CoA => Glyoxylate. Reaction R00473. No gene is listed for this step.
Step 10: Glyoxylate => Glycine. Reaction R00588. No gene is listed for this step.

Reaction sequence 2 (genes listed for only part of it)
Step 1: Formaldehyde => Glycerone. Reaction R01440. No gene is listed for this step.
Step 2: Glycerone => Glycerone phosphate. Reaction R01011. No gene is listed for this step.
Step 3: Glycerone phosphate <=> D-Fructose 1,6-bisphosphate. D-Fructose 1,6-bisphosphate <=> Glycerone phosphate + D-Glyceraldehyde 3-phosphate (R01068, EC 4.1.2.13). Catalysed by fructose-bisphosphate aldolase, class II: FO488_02090.
Step 4: D-Fructose 1,6-bisphosphate => D-Fructose 6-phosphate. D-Fructose 1,6-bisphosphate + H2O <=> D-Fructose 6-phosphate + Orthophosphate (R00762, EC 3.1.3.11). Catalysed by fructose-1,6-bisphosphatase I: FO488_08905.

Further reactions
Coenzyme M 7-mercaptoheptanoylthreonine-phosphate heterodisulfide => Coenzyme B + Coenzyme M. Coenzyme B + Coenzyme M + 2 Oxidized ferredoxin <=> Coenzyme M 7-mercaptoheptanoylthreonine-phosphate heterodisulfide + 2 Reduced ferredoxin + 2 H+ (R11931, EC 1.8.7.3). Catalysed by heterodisulfide reductase subunit C2: FO488_02645.
Coenzyme M 7-mercaptoheptanoylthreonine-phosphate heterodisulfide => Coenzyme B + Coenzyme M. Coenzyme B + Coenzyme M + 2 Coenzyme F420 + 2 Reduced ferredoxin + 2 H+ <=> Coenzyme M 7-mercaptoheptanoylthreonine-phosphate heterodisulfide + 2 Reduced coenzyme F420 + 2 Oxidized ferredoxin (R11928, EC 1.8.98.4). Catalysed by heterodisulfide reductase subunit C2: FO488_02645.
Coenzyme M 7-mercaptoheptanoylthreonine-phosphate heterodisulfide => Coenzyme B + Coenzyme M. Coenzyme B + Coenzyme M + 2 Reduced ferredoxin + 2 H+ <=> Coenzyme M 7-mercaptoheptanoylthreonine-phosphate heterodisulfide + 2 Oxidized ferredoxin + 2 Hydrogen (R11943, EC 1.8.98.5). Catalysed by heterodisulfide reductase subunit C2: FO488_02645; F420-non-reducing hydrogenase large subunit: FO488_01245; F420-non-reducing hydrogenase iron-sulfur subunit: FO488_01230, FO488_02630; F420-non-reducing hydrogenase small subunit: FO488_01250.
Coenzyme M 7-mercaptoheptanoylthreonine-phosphate heterodisulfide => Coenzyme B + Coenzyme M. Coenzyme B + Coenzyme M + 2 Reduced ferredoxin + 2 CO2 + 2 H+ <=> Coenzyme M 7-mercaptoheptanoylthreonine-phosphate heterodisulfide + 2 Oxidized ferredoxin + 2 Formate (R11944, EC 1.8.98.6). Catalysed by heterodisulfide reductase subunit C2: FO488_02645; F420-non-reducing hydrogenase iron-sulfur subunit: FO488_01230, FO488_02630.
Acetate <=> Acetyl phosphate. ATP + Acetate <=> ADP + Acetyl phosphate (R00315, EC 2.7.2.1). Catalysed by acetate kinase: FO488_03305, FO488_08045.
Acetyl phosphate <=> Acetyl-CoA. Acetyl-CoA + Orthophosphate <=> CoA + Acetyl phosphate (R00230, EC 2.3.1.8). Catalysed by phosphate acetyltransferase: pta (FO488_06110).
(2R)-3-Sulfolactate => 3-Sulfopyruvate. (2R)-3-Sulfolactate + NAD+ <=> 3-Sulfopyruvate + NADH + H+ (R07136, EC 1.1.1.37). Catalysed by malate dehydrogenase: mdh.
D-Fructose 6-phosphate => D-Fructose 1,6-bisphosphate. ATP + D-Fructose 6-phosphate <=> ADP + D-Fructose 1,6-bisphosphate (R00756, EC 2.7.1.11). Catalysed by 6-phosphofructokinase 1: pfkA (FO488_07895); ATP-dependent phosphofructokinase / diphosphate-dependent phosphofructokinase: FO488_06375, FO488_07450.
3-Phospho-D-glycerate => 3-Phosphonooxypyruvate. 3-Phospho-D-glycerate + NAD+ <=> 3-Phosphonooxypyruvate + NADH + H+ (R01513, EC 1.1.1.95). Catalysed by D-3-phosphoglycerate dehydrogenase / 2-oxoglutarate reductase: FO488_10805.
CO2 <=> CO. CO + H2O + 2 Oxidized ferredoxin <=> CO2 + 2 Reduced ferredoxin + 2 H+ (R07157, EC 1.2.7.4). Catalysed by anaerobic carbon-monoxide dehydrogenase iron sulfur subunit: FO488_13205.
L-Serine => 5,10-Methylenetetrahydromethanopterin. L-Serine + 5,6,7,8-Tetrahydromethanopterin <=> 5,10-Methylenetetrahydromethanopterin + Glycine + H2O (R09099, EC 2.1.2.1). Catalysed by glycine hydroxymethyltransferase: FO488_09155.
CO2 => Formate. Formate + NADP+ <=> CO2 + NADPH + H+ (R00134, EC 1.17.1.10). Catalysed by formate dehydrogenase (NADP+) alpha subunit: FO488_01565.
Formate => CO2. Formate + NAD+ <=> H+ + CO2 + NADH (R00519, EC 1.17.1.9). Catalysed by formate dehydrogenase major subunit: fdnG (FO488_16195), fdnG (FO488_18370); formate dehydrogenase iron-sulfur subunit: FO488_16200, fdxH (FO488_18375); formate dehydrogenase subunit gamma: FO488_18380.

Other genes on the map
FO488_01235: CoB--CoM heterodisulfide reductase iron-sulfur subunit
FO488_02635: CoB--CoM heterodisulfide reductase iron-sulfur subunit
FO488_02640: heterodisulfide reductase subunit

Name of this pathway: Methane metabolism - Geobacter sp. FeAm09
KEGG pathway gef00680
Class: Metabolism > Energy metabolism
